# Styrene degradation - Sphingopyxis sp. QXT-31
KEGG pathway sphq00643
Organism: Sphingopyxis sp. QXT-31 (Prokaryotes > Bacteria > Alphaproteobacteria > Sphingopyxis)
Projected from a reference pathway through KEGG orthologs, so not all of it need apply to this organism.
Class: Metabolism > Xenobiotics biodegradation and metabolism

[Reactions]
* 4-Maleylacetoacetate <=> 4-Fumarylacetoacetate (R03181, EC 5.2.1.2). Catalysed by maleylacetoacetate isomerase: BWQ93_04560.
* 4-Fumarylacetoacetate => Fumarate + Acetoacetate. Acetoacetate + Fumarate <=> 4-Fumarylacetoacetate + H2O (R01364, EC 3.7.1.2). Catalysed by fumarylacetoacetate (FAA) hydrolase: BWQ93_08010.
* Acrylamide => Acrylic acid. Acrylic acid + Ammonia <=> Acrylamide + H2O (R05551, EC 3.5.1.4). Catalysed by amidase: BWQ93_19830.
* 2-Phenylacetamide => Phenylacetic acid. 2-Phenylacetamide + H2O <=> Phenylacetic acid + Ammonia (R02540, EC 3.5.1.4). Catalysed by amidase: BWQ93_19830.
